Organism: Rattus norvegicus
Category: Metabolic

Summary:
A triglyceride (TG, triacylglycerol, TAG, or triacylglyceride) is an ester derived from glycerol and three fatty acids. Triglycerides are the main constituents of body fat in humans and other animals, as well as vegetable fat. They are also present in the blood to enable the bidirectional transference of adipose fat and blood glucose from the liver, and are a major component of human skin oils (Wikipedia). De novo biosynthesis of triglycerides is also known as the phosphatidic acid pathway, and it is mainly associated with the liver and adipose tissue. All membrane-localized enzymes are coloured dark green in the image. First, dihydroxyacetone phosphate (or glycerone phosphate) from glycolysis is used by the cytosolic enzyme glycerol-3-phosphate dehydrogenase [NAD(+)] to synthesize sn-glycerol 3-phosphate. Second, the mitochondrial outer membrane enzyme glycerol-3-phosphate acyltransferase esterifies an acyl-group to the sn-1 position of sn-glycerol 3-phosphate to form 1-acyl-sn-glycerol 3-phosphate (lysophosphatidic acid or LPA). The next three steps are localized to the endoplasmic reticulum membrane. The enzyme 1-acyl-sn-glycerol-3-phosphate acyltransferase converts LPA into phosphatidic acid (1,2-diacyl-sn-glycerol 3-phosphate) by esterifying an acyl-group to the sn-2 position of the glycerol backbone. Next, magnesium-dependent phosphatidate phosphatase catalyzes the conversion of phosphatidic acid into diacylglycerol. Last, the enzyme diacylglycerol O-acyltransferase synthesizes triacylglycerol from diacylglycerol and a fatty acyl-CoA.

Reactions and transport:
1. NADH + Dihydroxyacetone phosphate + Hydrogen Ion => NAD + Glycerol 3-phosphate; catalyst: Glycerol-3-phosphate dehydrogenase [NAD(+)], cytoplasmic (Gpd1l)
2. Meadoyl-CoA + Glycerol 3-phosphate => Coenzyme A + LPA(20:3(5Z,8Z,11Z)/0:0); catalyst: Glycerol-3-phosphate acyltransferase 2, mitochondrial (Gpat2)
3. Transport: LPA(20:3(5Z,8Z,11Z)/0:0) [Mitochondrial Outer Membrane] => LPA(20:3(5Z,8Z,11Z)/0:0) [Endoplasmic Reticulum Membrane]
4. Eicosapentaenoyl-CoA + LPA(20:3(5Z,8Z,11Z)/0:0) => Coenzyme A + PA(20:3(5Z,8Z,11Z)/20:5(5Z,8Z,11Z,14Z,17Z)); catalyst: 1-acylglycerol-3-phosphate O-acyltransferase 1
5. Water + PA(20:3(5Z,8Z,11Z)/20:5(5Z,8Z,11Z,14Z,17Z)) => DG(20:3(5Z,8Z,11Z)/20:5(5Z,8Z,11Z,14Z,17Z)/0:0) + Phosphate; catalyst: Lipin 2
6. Tetracosanoyl-CoA + DG(20:3(5Z,8Z,11Z)/20:5(5Z,8Z,11Z,14Z,17Z)/0:0) => Coenzyme A + TG(20:3(5Z,8Z,11Z)/20:5(5Z,8Z,11Z,14Z,17Z)/24:0); catalyst: Diacylglycerol O-acyltransferase (Dgat1)

Linked pathways:
Glycolysis via Dihydroxyacetone phosphate

Proteins:
Glycerol-3-phosphate dehydrogenase [NAD(+)] (Gpd1l, D3ZAP9); Glycerol-3-phosphate acyltransferase 2, mitochondrial (Gpat2, D3ZI76); 1-acylglycerol-3-phosphate O-acyltransferase 1; Lipin 2; Diacylglycerol O-acyltransferase 1 (Dgat1, Q9ERM3)

Metabolites:
Coenzyme A; DG(20:3(5Z,8Z,11Z)/20:5(5Z,8Z,11Z,14Z,17Z)/0:0); Dihydroxyacetone phosphate; Eicosapentaenoyl-CoA; Glycerol 3-phosphate; Hydrogen Ion; LPA(20:3(5Z,8Z,11Z)/0:0); Meadoyl-CoA; NAD; NADH; PA(20:3(5Z,8Z,11Z)/20:5(5Z,8Z,11Z,14Z,17Z)); Phosphate; TG(20:3(5Z,8Z,11Z)/20:5(5Z,8Z,11Z,14Z,17Z)/24:0); Tetracosanoyl-CoA; Water

Pathway: De Novo Triacylglycerol Biosynthesis TG(20:3(5Z,8Z,11Z)/20:5(5Z,8Z,11Z,14Z,17Z)/24:0) (SMP0091923, PW092944)